AGORA2 Cutibacterium acnes HL083PA1: Pentose phosphate pathway
Organism: Cutibacterium acnes HL083PA1
22 reactions and 30 genes.

- D-Arabinose <=> D-ribulose in the cytosol. arabinose isomerase (EC 5.3.1.3), no gene assigned.
- ATP + D-ribulose => ADP + H+ + D-ribulose 5-phosphate(2-) in the cytosol. D-Ribulokinase (EC 2.7.1.47), no gene assigned.
- D-ribulose 5-phosphate(2-) <=> D-xylulose 5-phosphate(2-) in the cytosol. Ribulose 5-Phosphate 3-Epimerase (EC 5.1.3.1), encoded by HMPREF9585_RS00895 or WP_002516775.1. KEGG R01529; MetaNetX MNXR104083.
- H+ + Thiamine diphosphate + D-xylulose 5-phosphate(2-) <=> alpha,beta-Dihydroxyethyl-ThDP + Glyceraldehyde 3-phosphate in the cytosol. D-xylulose-5-phosphate:thiamin diphosphate glycolaldehydetransferase, encoded by WP_002518991.1.
- 2-deoxy-D-ribose 5-phosphate(2-) <=> Acetaldehyde + Glyceraldehyde 3-phosphate in the cytosol. 2-Deoxy-D-ribose-5-phosphate acetaldehyde-lyase (EC 4.1.2.4), encoded by HMPREF9585_RS04335 or HMPREF9585_RS00810 or WP_002520053.1. MetaNetX MNXR50871.
- 2-Dehydro-3-deoxy-D-gluconate 6-phosphate <=> Glyceraldehyde 3-phosphate + Pyruvate in the cytosol. 2-dehydro-3-deoxy-D-gluconate-6-phosphate (EC 4.1.2.14), encoded by 765087.3.1051_1.peg or 765087.3.1560_1.peg. MetaNetX MNXR55318.
- Glyceraldehyde 3-phosphate + Sedoheptulose 7-phosphate <=> D-Erythrose 4-phosphate + D-Fructose 6-phosphate in the cytosol. Transaldolase (EC 2.2.1.2), encoded by 765087.3.1135_41.peg. KEGG R01827; MetaNetX MNXR104715.
- Sedoheptulose 1,7-bisphosphate <=> Dihydroxyacetone phosphate + D-Erythrose 4-phosphate in the cytosol. Sedoheptulose 1,7-bisphosphate D-glyceraldehyde-3-phosphate-lyase (EC 4.1.2.13), encoded by HMPREF9585_RS04495 or HMPREF9585_RS04435. MetaNetX MNXR2186.
- D-Erythrose 4-phosphate + D-xylulose 5-phosphate(2-) <=> D-Fructose 6-phosphate + Glyceraldehyde 3-phosphate in the cytosol. Transketolase (EC 2.2.1.1), encoded by 765087.3.189_42.peg. KEGG R01830; MetaNetX MNXR104869.
- alpha-D-Ribose 5-phosphate + D-xylulose 5-phosphate(2-) <=> Glyceraldehyde 3-phosphate + Sedoheptulose 7-phosphate in the cytosol. Transketolase (EC 2.2.1.1), encoded by 765087.3.189_42.peg. MetaNetX MNXR104868.
- ATP + Sedoheptulose 7-phosphate => ADP + H+ + Sedoheptulose 1,7-bisphosphate in the cytosol. ATPSedoheptulose 7-phosphate 1-phosphotransferase (EC 2.7.1.11), encoded by HMPREF9585_RS09700 or WP_015588616.1 or WP_002519750.1. MetaNetX MNXR4174.
- alpha-D-Ribose 5-phosphate <=> D-ribulose 5-phosphate(2-) in the cytosol. Ribose-5-Phosphate Isomerase (EC 5.3.1.6), encoded by 765087.3.446_40.peg. MetaNetX MNXR104084.
- ATP + 2-deoxy-D-ribose => 2-deoxy-D-ribose 5-phosphate(2-) + ADP + H+ in the cytosol. Deoxyribokinase (EC 2.7.1.15), encoded by WP_002516803.1 or HMPREF9585_RS10060 or WP_002519790.1 or HMPREF9585_RS00825. Rhea 30874; KEGG R02750; MetaNetX MNXR97781.
- beta-D-glucose 6-phosphate + NADP+ <=> 6-phospho-D-glucono-1,5-lactone + H+ + NADPH in the cytosol. beta-D-Glucose-6-phosphateNADP+ 1-oxoreductase (EC 1.1.1.49), encoded by 765087.3.478_46.peg. MetaNetX MNXR2456.
- 6-phospho-D-glucono-1,5-lactone + H2O => 6-Phospho-D-gluconate + H+ in the cytosol. 6-Phosphogluconolactonase (EC 3.1.1.31), encoded by 765087.3.476_31.peg. Rhea 12559; KEGG R02035; MetaNetX MNXR102539.
- 6-Phospho-D-gluconate + NADP+ => CO2 + NADPH + D-ribulose 5-phosphate(2-) in the cytosol. Phosphogluconate Dehydrogenase (EC 1.1.1.351, 1.1.1.44), encoded by 765087.3.440_18.peg. Rhea 10119; KEGG R01528; MetaNetX MNXR100389.
- D-Glucose 6-phosphate + NADP+ => 6-phospho-D-glucono-1,5-lactone + H+ + NADPH in the cytosol. glucose 6-phosphate dehydrogenase, encoded by 765087.3.478_46.peg.
- Sedoheptulose + ATP <=> Sedoheptulose 1-phosphate + ADP + H+ in the cytosol. ATP:Sedoheptulose 1-Phosphotransferase (EC 2.7.1.3), encoded by HMPREF9585_RS03600. KEGG R03819.
- ATP + D-ribose => ADP + H+ + alpha-D-Ribose 5-phosphate in the cytosol. Ribokinase (EC 2.7.1.15), encoded by WP_002516803.1 or WP_002519790.1 or HMPREF9585_RS10060 or HMPREF9585_RS00825. MetaNetX MNXR103431.
- ATP + alpha-D-Ribose 5-phosphate <=> AMP + H+ + 5-Phospho-alpha-D-ribose 1-diphosphate in the cytosol. Phosphoribosylpyrophosphate Synthetase (EC 2.7.6.1), encoded by WP_002513271.1 or HMPREF9585_RS05590. MetaNetX MNXR103215.
- ATP + L-Ribulose => ADP + H+ + L-Ribulose 5-phosphate in the cytosol. L-ribulokinase (L-ribulose) (EC 2.7.1.16), encoded by HMPREF9585_RS10300 or HMPREF9585_RS10290 or WP_002519768.1. MetaNetX MNXR5448.
- ATP + D-xylulose => ADP + H+ + D-xylulose 5-phosphate(2-) in the cytosol. Xylulokinase (EC 2.7.1.17), encoded by WP_002512668.1. KEGG R01639; MetaNetX MNXR105255.